SRR9205634.asm1 (Gibbons-Lab/2021_microbiome_course_data): Secondary transporters
Organism: an organism or community that the file does not name
3 reactions and 3 genes.
The model file names no subsystems; reactions are grouped by the subsystem or pathway that their identifiers have in BiGG, VMH, KEGG or MetaCyc, so a group may be only a fragment of its pathway.

1. CAt6
   Calcium [cytosol] + Sodium [extracellular space] <-> Calcium [extracellular space] + Sodium [cytosol]
   Genes: k141_15_58
   Rhea 29255, 29256; MetaNetX MNXR96460

2. GALt2_3
   Beta D-Galactose [extracellular space] + H+ [extracellular space] -> Beta D-Galactose [cytosol] + H+ [cytosol]

3. NAt6
   H+ [extracellular space] + Sodium [extracellular space] -> H+ [cytosol] + Sodium [cytosol]
   Genes: k141_23_26 or k141_29_14

Genes: k141_15_58, k141_23_26, k141_29_14